Sphingolipid metabolism in Saccharomyces cerevisiae S288C
Subsystem of The Consensus Genome-Scale Metabolic Model of Yeast (SysBioChalmers/overflow), a genome-scale metabolic model of Saccharomyces cerevisiae S288C. It holds 96 reactions and 21 genes.

reaction | equation | compartment | EC | gene rule | PMID
IPS phospholipase C | 0.0374583 prot_P40015 [cytoplasm] + H2O [endoplasmic reticulum] + mannosylinositol phosphorylceramide A (C24) [endoplasmic reticulum] => ceramide-1 (C24) [endoplasmic reticulum] + mannose-1D-myo-inositol 1-phosphate [endoplasmic reticulum] | several | 3.1.4.- | ISC1 [YER019W] | 11006294, 18296751
ceramide-1 hydroxylase (24C) | 0.0122479 prot_P38992 [cytoplasm] + ceramide-1 (C24) [endoplasmic reticulum] + H+ [endoplasmic reticulum] + NADPH [endoplasmic reticulum] + oxygen [endoplasmic reticulum] => ceramide-2 (C24) [endoplasmic reticulum] + H2O [endoplasmic reticulum] + NADP(+) [endoplasmic reticulum] | several | 1.-.-.- | SUR2 [YDR297W] | 18296751, 9368039
ceramide-3 synthase (24C) | 4.49583 prot_Q03529 [cytoplasm] + ceramide-2 (C24) [endoplasmic reticulum] + H+ [endoplasmic reticulum] + NADPH [endoplasmic reticulum] + oxygen [endoplasmic reticulum] => ceramide-3 (C24) [endoplasmic reticulum] + H2O [endoplasmic reticulum] + NADP(+) [endoplasmic reticulum] | several | 1.-.-.- | SCS7 [YMR272C] | 18296751, 9368039
ceramide-4 synthase (24C) | 4.48354 prot_Q03529 [cytoplasm] + ceramide-3 (C24) [endoplasmic reticulum] + H+ [endoplasmic reticulum] + NADPH [endoplasmic reticulum] + oxygen [endoplasmic reticulum] => ceramide-4 (C24) [endoplasmic reticulum] + H2O [endoplasmic reticulum] + NADP(+) [endoplasmic reticulum] | several | 1.-.-.- | SCS7 [YMR272C] | 18296751, 9368039
dihydroceramidase | 1.50409 prot_Q02896 [cytoplasm] + ceramide-2 (C24) [endoplasmic reticulum] + H2O [endoplasmic reticulum] => lignoceric acid [endoplasmic reticulum] + phytosphingosine [endoplasmic reticulum] | several | 3.5.1.- | YDC1 [YPL087W] | 10900202, 18296751
dihydroceramidase | 1.27006 prot_Q02896 [cytoplasm] + lignoceric acid [endoplasmic reticulum] + sphinganine [endoplasmic reticulum] => ceramide-1 (C24) [endoplasmic reticulum] + H2O [endoplasmic reticulum] | several | 3.5.1.- | YDC1 [YPL087W] | 10900202, 18296751
ceramide-1 hydroxylase (24C) | 0.0134948 prot_Q03529 [cytoplasm] + ceramide-1 (C24) [endoplasmic reticulum] + H+ [endoplasmic reticulum] + NADPH [endoplasmic reticulum] + oxygen [endoplasmic reticulum] => ceramide-2' (C24) [endoplasmic reticulum] + H2O [endoplasmic reticulum] + NADP(+) [endoplasmic reticulum] | several | 1.-.-.- | SCS7 [YMR272C] | 18296751, 9368039
dihydroceramidase (reversible) | 0.0642357 prot_Q02896 [cytoplasm] + ceramide-1 (C24) [endoplasmic reticulum] + H2O [endoplasmic reticulum] => lignoceric acid [endoplasmic reticulum] + sphinganine [endoplasmic reticulum] | several | 3.5.1.- | YDC1 [YPL087W] | 10900202, 18296751
phytoceramidase | 1.64264 prot_P38298 [cytoplasm] + lignoceric acid [endoplasmic reticulum] + phytosphingosine [endoplasmic reticulum] => ceramide-2 (C24) [endoplasmic reticulum] + H2O [endoplasmic reticulum] | several | 3.5.1.- | YPC1 [YBR183W] | 10702247, 18296751
ceramide-1 synthase (24C) | 0.949977 prot_P28496 [cytoplasm] + 0.939564 prot_P38703 [cytoplasm] + 0.667303 prot_Q03579 [cytoplasm] + sphinganine [endoplasmic reticulum] + tetracosanoyl-CoA [endoplasmic reticulum] => ceramide-1 (C24) [endoplasmic reticulum] + coenzyme A [endoplasmic reticulum] + H+ [endoplasmic reticulum] | several | 2.3.1.24 | LAC1 [YKL008C] and LAG1 [YHL003C] and LIP1 [YMR298W] | 11387200, 15692566, 18296751
ceramide-1 synthase (26C) | 0.966808 prot_P28496 [cytoplasm] + 0.956211 prot_P38703 [cytoplasm] + 0.679126 prot_Q03579 [cytoplasm] + hexacosanoyl-CoA [endoplasmic reticulum] + sphinganine [endoplasmic reticulum] => ceramide-1 (C26) [endoplasmic reticulum] + coenzyme A [endoplasmic reticulum] + H+ [endoplasmic reticulum] | several | 2.3.1.24 | LAC1 [YKL008C] and LAG1 [YHL003C] and LIP1 [YMR298W] | 11387200, 15692566, 18296751
ceramide-1 hydroxylase (26C) | 4.88452 prot_P38992 [cytoplasm] + ceramide-1 (C26) [endoplasmic reticulum] + H+ [endoplasmic reticulum] + NADPH [endoplasmic reticulum] + oxygen [endoplasmic reticulum] => ceramide-2 (C26) [endoplasmic reticulum] + H2O [endoplasmic reticulum] + NADP(+) [endoplasmic reticulum] | several | 1.-.-.- | SUR2 [YDR297W] | 18296751, 9368039
ceramide-3 synthase (26C) | 4.49648 prot_Q03529 [cytoplasm] + ceramide-2 (C26) [endoplasmic reticulum] + H+ [endoplasmic reticulum] + NADPH [endoplasmic reticulum] + oxygen [endoplasmic reticulum] => ceramide-3 (C26) [endoplasmic reticulum] + H2O [endoplasmic reticulum] + NADP(+) [endoplasmic reticulum] | several | 1.-.-.- | SCS7 [YMR272C] | 18296751, 9368039
ceramide-4 synthase (26C) | 4.48484 prot_Q03529 [cytoplasm] + ceramide-3 (C26) [endoplasmic reticulum] + H+ [endoplasmic reticulum] + NADPH [endoplasmic reticulum] + oxygen [endoplasmic reticulum] => ceramide-4 (C26) [endoplasmic reticulum] + H2O [endoplasmic reticulum] + NADP(+) [endoplasmic reticulum] | several | 1.-.-.- | SCS7 [YMR272C] | 18296751, 9368039
dihydroceramidase | 1.49433 prot_Q02896 [cytoplasm] + ceramide-2 (C26) [endoplasmic reticulum] + H2O [endoplasmic reticulum] => cerotic acid [endoplasmic reticulum] + phytosphingosine [endoplasmic reticulum] | several | 3.5.1.- | YDC1 [YPL087W] | 10900202, 18296751
dihydroceramidase | 1.27192 prot_Q02896 [cytoplasm] + cerotic acid [endoplasmic reticulum] + sphinganine [endoplasmic reticulum] => ceramide-1 (C26) [endoplasmic reticulum] + H2O [endoplasmic reticulum] | several | 3.5.1.- | YDC1 [YPL087W] | 10900202, 18296751
ceramide-1 hydroxylase (26C) | 4.51848 prot_Q03529 [cytoplasm] + ceramide-1 (C26) [endoplasmic reticulum] + H+ [endoplasmic reticulum] + NADPH [endoplasmic reticulum] + oxygen [endoplasmic reticulum] => ceramide-2' (C26) [endoplasmic reticulum] + H2O [endoplasmic reticulum] + NADP(+) [endoplasmic reticulum] | several | 1.-.-.- | SCS7 [YMR272C] | 18296751, 9368039
dihydroceramidase (reversible) | 1.49983 prot_Q02896 [cytoplasm] + ceramide-1 (C26) [endoplasmic reticulum] + H2O [endoplasmic reticulum] => cerotic acid [endoplasmic reticulum] + sphinganine [endoplasmic reticulum] | several | 3.5.1.- | YDC1 [YPL087W] | 10900202, 18296751
phytosphingosine synthesis | 6.07191 prot_P38992 [cytoplasm] + H+ [endoplasmic reticulum] + NADPH [endoplasmic reticulum] + oxygen [endoplasmic reticulum] + sphinganine [endoplasmic reticulum] => H2O [endoplasmic reticulum] + NADP(+) [endoplasmic reticulum] + phytosphingosine [endoplasmic reticulum] | several | 1.-.-.- | SUR2 [YDR297W] | 18296751, 9368039
ceramide-2 synthase (24C) | 0.949977 prot_P28496 [cytoplasm] + 0.939564 prot_P38703 [cytoplasm] + 0.667303 prot_Q03579 [cytoplasm] + phytosphingosine [endoplasmic reticulum] + tetracosanoyl-CoA [endoplasmic reticulum] => ceramide-2 (C24) [endoplasmic reticulum] + coenzyme A [endoplasmic reticulum] + H+ [endoplasmic reticulum] | several | 2.3.1.24 | LAC1 [YKL008C] and LAG1 [YHL003C] and LIP1 [YMR298W] | 11387200, 15692566, 18296751
ceramide-2 synthase (26C) | 0.966808 prot_P28496 [cytoplasm] + 0.956211 prot_P38703 [cytoplasm] + 0.679126 prot_Q03579 [cytoplasm] + hexacosanoyl-CoA [endoplasmic reticulum] + phytosphingosine [endoplasmic reticulum] => ceramide-2 (C26) [endoplasmic reticulum] + coenzyme A [endoplasmic reticulum] + H+ [endoplasmic reticulum] | several | 2.3.1.24 | LAC1 [YKL008C] and LAG1 [YHL003C] and LIP1 [YMR298W] | 11387200, 15692566, 18296751
sphingolipid long chain base kinase (phytosphingosine) | 504.593 prot_Q06147 [cytoplasm] + ATP [endoplasmic reticulum] + phytosphingosine [endoplasmic reticulum] => ADP [endoplasmic reticulum] + H+ [endoplasmic reticulum] + phytosphingosine 1-phosphate [endoplasmic reticulum] | several | 2.7.1.91 | LCB5 [YLR260W] | 18296751, 9677363
Phytosphingosine phosphate lyase | 0.221878 prot_Q05567 [cytoplasm] + phytosphingosine 1-phosphate [endoplasmic reticulum] => 2-hydroxyhexadecanal [endoplasmic reticulum] + O-phosphoethanolamine [endoplasmic reticulum] | several | 4.1.2.27 | DPL1 [YDR294C] | 18296751, 9334171
sphingoid base-phosphate phosphatase (phytosphingosine 1-phosphate) | 0.746544 prot_P47013 [cytoplasm] + H2O [endoplasmic reticulum] + phytosphingosine 1-phosphate [endoplasmic reticulum] => phosphate [endoplasmic reticulum] + phytosphingosine [endoplasmic reticulum] | several | 3.1.3.- | LCB3 [YJL134W] | 18296751, 9353337, 9419344
sphingolipid long chain base kinase (phytosphingosine) | 453.025 prot_Q12246 [cytoplasm] + ATP [endoplasmic reticulum] + phytosphingosine [endoplasmic reticulum] => ADP [endoplasmic reticulum] + H+ [endoplasmic reticulum] + phytosphingosine 1-phosphate [endoplasmic reticulum] | several | 2.7.1.91 | LCB4 [YOR171C] | 18296751, 9677363
sphingoid base-phosphate phosphatase (phytosphingosine 1-phosphate) | 1.55612 prot_P23501 [cytoplasm] + H2O [endoplasmic reticulum] + phytosphingosine 1-phosphate [endoplasmic reticulum] => phosphate [endoplasmic reticulum] + phytosphingosine [endoplasmic reticulum] | several | 3.1.3.- | YSR3 [YKR053C] | 18296751, 9353337, 9419344
sphingolipid long chain base kinase (sphinganine) | 504.593 prot_Q06147 [cytoplasm] + ATP [endoplasmic reticulum] + sphinganine [endoplasmic reticulum] => ADP [endoplasmic reticulum] + H+ [endoplasmic reticulum] + sphinganine 1-phosphate [endoplasmic reticulum] | several | 2.7.1.91 | LCB5 [YLR260W] | 18296751, 9677363
sphinganine phosphate lyase | 0.232306 prot_Q05567 [cytoplasm] + sphinganine 1-phosphate [endoplasmic reticulum] => hexadecanal [endoplasmic reticulum] + O-phosphoethanolamine [endoplasmic reticulum] | several | 4.1.2.27 | DPL1 [YDR294C] | 18296751, 9334171
sphingoid base-phosphate phosphatase (sphinganine 1-phosphatase) | 0.736116 prot_P47013 [cytoplasm] + H2O [endoplasmic reticulum] + sphinganine 1-phosphate [endoplasmic reticulum] => phosphate [endoplasmic reticulum] + sphinganine [endoplasmic reticulum] | several | 3.1.3.- | LCB3 [YJL134W] | 18296751, 9353337, 9419344
sphingolipid long chain base kinase (sphinganine) | 453.025 prot_Q12246 [cytoplasm] + ATP [endoplasmic reticulum] + sphinganine [endoplasmic reticulum] => ADP [endoplasmic reticulum] + H+ [endoplasmic reticulum] + sphinganine 1-phosphate [endoplasmic reticulum] | several | 2.7.1.91 | LCB4 [YOR171C] | 18296751, 9677363
sphingoid base-phosphate phosphatase (sphinganine 1-phosphatase) | 1.5444 prot_P23501 [cytoplasm] + H2O [endoplasmic reticulum] + sphinganine 1-phosphate [endoplasmic reticulum] => phosphate [endoplasmic reticulum] + sphinganine [endoplasmic reticulum] | several | 3.1.3.- | YSR3 [YKR053C] | 18296751, 9353337, 9419344
IPS phospholipase C | 0.0374583 prot_P40015 [cytoplasm] + H2O [endoplasmic reticulum] + mannosylinositol phosphorylceramide A (C26) [endoplasmic reticulum] => ceramide-1 (C26) [endoplasmic reticulum] + mannose-1D-myo-inositol 1-phosphate [endoplasmic reticulum] | several | 3.1.4.- | ISC1 [YER019W] | 11006294, 18296751
IPS phospholipase C | 0.0374583 prot_P40015 [cytoplasm] + H2O [endoplasmic reticulum] + mannosylinositol phosphorylceramide B' (C24) [endoplasmic reticulum] => ceramide-2' (C24) [endoplasmic reticulum] + mannose-1D-myo-inositol 1-phosphate [endoplasmic reticulum] | several | 3.1.4.- | ISC1 [YER019W] | 11006294, 18296751
IPS phospholipase C | 0.0374583 prot_P40015 [cytoplasm] + H2O [endoplasmic reticulum] + mannosylinositol phosphorylceramide B' (C26) [endoplasmic reticulum] => ceramide-2' (C26) [endoplasmic reticulum] + mannose-1D-myo-inositol 1-phosphate [endoplasmic reticulum] | several | 3.1.4.- | ISC1 [YER019W] | 11006294, 18296751
IPS phospholipase C | 0.0374583 prot_P40015 [cytoplasm] + H2O [endoplasmic reticulum] + mannosylinositol phosphorylceramide B (C24) [endoplasmic reticulum] => ceramide-2 (C24) [endoplasmic reticulum] + mannose-1D-myo-inositol 1-phosphate [endoplasmic reticulum] | several | 3.1.4.- | ISC1 [YER019W] | 11006294, 18296751
IPS phospholipase C | 0.0374583 prot_P40015 [cytoplasm] + H2O [endoplasmic reticulum] + mannosylinositol phosphorylceramide B (C26) [endoplasmic reticulum] => ceramide-2 (C26) [endoplasmic reticulum] + mannose-1D-myo-inositol 1-phosphate [endoplasmic reticulum] | several | 3.1.4.- | ISC1 [YER019W] | 11006294, 18296751
IPS phospholipase C | 0.0374583 prot_P40015 [cytoplasm] + H2O [endoplasmic reticulum] + mannosylinositol phosphorylceramide C (C24) [endoplasmic reticulum] => ceramide-3 (C24) [endoplasmic reticulum] + mannose-1D-myo-inositol 1-phosphate [endoplasmic reticulum] | several | 3.1.4.- | ISC1 [YER019W] | 11006294, 18296751
IPS phospholipase C | 0.0374583 prot_P40015 [cytoplasm] + H2O [endoplasmic reticulum] + mannosylinositol phosphorylceramide C (C26) [endoplasmic reticulum] => ceramide-3 (C26) [endoplasmic reticulum] + mannose-1D-myo-inositol 1-phosphate [endoplasmic reticulum] | several | 3.1.4.- | ISC1 [YER019W] | 11006294, 18296751
IPS phospholipase C | 0.0374583 prot_P40015 [cytoplasm] + H2O [endoplasmic reticulum] + mannosylinositol phosphorylceramide D (C24) [endoplasmic reticulum] => ceramide-4 (C24) [endoplasmic reticulum] + mannose-1D-myo-inositol 1-phosphate [endoplasmic reticulum] | several | 3.1.4.- | ISC1 [YER019W] | 11006294, 18296751
IPS phospholipase C | 0.0374583 prot_P40015 [cytoplasm] + H2O [endoplasmic reticulum] + mannosylinositol phosphorylceramide D (C26) [endoplasmic reticulum] => ceramide-4 (C26) [endoplasmic reticulum] + mannose-1D-myo-inositol 1-phosphate [endoplasmic reticulum] | several | 3.1.4.- | ISC1 [YER019W] | 11006294, 18296751
IPS phospholipase C | 0.0374583 prot_P40015 [cytoplasm] + H2O [endoplasmic reticulum] + inositol phosphomannosylinositol phosphoceramide A (C24) [endoplasmic reticulum] => ceramide-1 (C24) [endoplasmic reticulum] + mannose-(1D-myo-inositol 1-phosphate)2 [endoplasmic reticulum] | several | 3.1.4.- | ISC1 [YER019W] | 11006294, 18296751
IPS phospholipase C | 0.0374583 prot_P40015 [cytoplasm] + H2O [endoplasmic reticulum] + inositol phosphomannosylinositol phosphoceramide A (C26) [endoplasmic reticulum] => ceramide-1 (C26) [endoplasmic reticulum] + mannose-(1D-myo-inositol 1-phosphate)2 [endoplasmic reticulum] | several | 3.1.4.- | ISC1 [YER019W] | 11006294, 18296751
IPS phospholipase C | 0.0374583 prot_P40015 [cytoplasm] + H2O [endoplasmic reticulum] + inositol phosphomannosylinositol phosphoceramide B' (C24) [endoplasmic reticulum] => ceramide-2' (C24) [endoplasmic reticulum] + mannose-(1D-myo-inositol 1-phosphate)2 [endoplasmic reticulum] | several | 3.1.4.- | ISC1 [YER019W] | 11006294, 18296751
IPS phospholipase C | 0.0374583 prot_P40015 [cytoplasm] + H2O [endoplasmic reticulum] + inositol phosphomannosylinositol phosphoceramide B' (C26) [endoplasmic reticulum] => ceramide-2' (C26) [endoplasmic reticulum] + mannose-(1D-myo-inositol 1-phosphate)2 [endoplasmic reticulum] | several | 3.1.4.- | ISC1 [YER019W] | 11006294, 18296751
IPS phospholipase C | 0.0374583 prot_P40015 [cytoplasm] + H2O [endoplasmic reticulum] + inositol phosphomannosylinositol phosphoceramide B (C24) [endoplasmic reticulum] => ceramide-2 (C24) [endoplasmic reticulum] + mannose-(1D-myo-inositol 1-phosphate)2 [endoplasmic reticulum] | several | 3.1.4.- | ISC1 [YER019W] | 11006294, 18296751
IPS phospholipase C | 0.0374583 prot_P40015 [cytoplasm] + H2O [endoplasmic reticulum] + inositol phosphomannosylinositol phosphoceramide B (C26) [endoplasmic reticulum] => ceramide-2 (C26) [endoplasmic reticulum] + mannose-(1D-myo-inositol 1-phosphate)2 [endoplasmic reticulum] | several | 3.1.4.- | ISC1 [YER019W] | 11006294, 18296751
IPS phospholipase C | 0.0374583 prot_P40015 [cytoplasm] + H2O [endoplasmic reticulum] + inositol phosphomannosylinositol phosphoceramide C (C24) [endoplasmic reticulum] => ceramide-3 (C24) [endoplasmic reticulum] + mannose-(1D-myo-inositol 1-phosphate)2 [endoplasmic reticulum] | several | 3.1.4.- | ISC1 [YER019W] | 11006294, 18296751
IPS phospholipase C | 0.0374583 prot_P40015 [cytoplasm] + H2O [endoplasmic reticulum] + inositol phosphomannosylinositol phosphoceramide C (C26) [endoplasmic reticulum] => ceramide-3 (C26) [endoplasmic reticulum] + mannose-(1D-myo-inositol 1-phosphate)2 [endoplasmic reticulum] | several | 3.1.4.- | ISC1 [YER019W] | 11006294, 18296751
IPS phospholipase C | 0.0374583 prot_P40015 [cytoplasm] + H2O [endoplasmic reticulum] + inositol phosphomannosylinositol phosphoceramide D (C24) [endoplasmic reticulum] => ceramide-4 (C24) [endoplasmic reticulum] + mannose-(1D-myo-inositol 1-phosphate)2 [endoplasmic reticulum] | several | 3.1.4.- | ISC1 [YER019W] | 11006294, 18296751
IPS phospholipase C | 0.0374583 prot_P40015 [cytoplasm] + H2O [endoplasmic reticulum] + inositol phosphomannosylinositol phosphoceramide D (C26) [endoplasmic reticulum] => ceramide-4 (C26) [endoplasmic reticulum] + mannose-(1D-myo-inositol 1-phosphate)2 [endoplasmic reticulum] | several | 3.1.4.- | ISC1 [YER019W] | 11006294, 18296751
IPS phospholipase C | 0.0374583 prot_P40015 [cytoplasm] + H2O [mitochondrion] + inositol-P-ceramide A (C24) [mitochondrion] => 1D-myo-inositol 3-phosphate [mitochondrion] + ceramide-1 (C24) [mitochondrion] + 2 H+ [mitochondrion] | several | 3.1.4.- | ISC1 [YER019W] | 17880915, 18296751
IPS phospholipase C | 0.0374583 prot_P40015 [cytoplasm] + H2O [mitochondrion] + inositol-P-ceramide A (C26) [mitochondrion] => 1D-myo-inositol 3-phosphate [mitochondrion] + ceramide-1 (C26) [mitochondrion] + 2 H+ [mitochondrion] | several | 3.1.4.- | ISC1 [YER019W] | 17880915, 18296751
IPS phospholipase C | 0.0374583 prot_P40015 [cytoplasm] + H2O [mitochondrion] + inositol-P-ceramide B' (C24) [mitochondrion] => 1D-myo-inositol 3-phosphate [mitochondrion] + ceramide-2' (C24) [mitochondrion] + 2 H+ [mitochondrion] | several | 3.1.4.- | ISC1 [YER019W] | 17880915, 18296751
IPS phospholipase C | 0.0374583 prot_P40015 [cytoplasm] + H2O [mitochondrion] + inositol-P-ceramide B' (C26) [mitochondrion] => 1D-myo-inositol 3-phosphate [mitochondrion] + ceramide-2' (C26) [mitochondrion] + 2 H+ [mitochondrion] | several | 3.1.4.- | ISC1 [YER019W] | 17880915, 18296751
IPS phospholipase C | 0.0374583 prot_P40015 [cytoplasm] + H2O [mitochondrion] + inositol-P-ceramide B (C24) [mitochondrion] => 1D-myo-inositol 3-phosphate [mitochondrion] + ceramide-2 (C24) [mitochondrion] + 2 H+ [mitochondrion] | several | 3.1.4.- | ISC1 [YER019W] | 17880915, 18296751
IPS phospholipase C | 0.0374583 prot_P40015 [cytoplasm] + H2O [mitochondrion] + inositol-P-ceramide B (C26) [mitochondrion] => 1D-myo-inositol 3-phosphate [mitochondrion] + ceramide-2 (C26) [mitochondrion] + 2 H+ [mitochondrion] | several | 3.1.4.- | ISC1 [YER019W] | 17880915, 18296751
IPS phospholipase C | 0.0374583 prot_P40015 [cytoplasm] + H2O [mitochondrion] + inositol-P-ceramide C (C24) [mitochondrion] => 1D-myo-inositol 3-phosphate [mitochondrion] + ceramide-3 (C24) [mitochondrion] + 2 H+ [mitochondrion] | several | 3.1.4.- | ISC1 [YER019W] | 17880915, 18296751
IPS phospholipase C | 0.0374583 prot_P40015 [cytoplasm] + H2O [mitochondrion] + inositol-P-ceramide C (C26) [mitochondrion] => 1D-myo-inositol 3-phosphate [mitochondrion] + ceramide-3 (C26) [mitochondrion] + 2 H+ [mitochondrion] | several | 3.1.4.- | ISC1 [YER019W] | 17880915, 18296751
IPS phospholipase C | 0.0374583 prot_P40015 [cytoplasm] + H2O [mitochondrion] + inositol-P-ceramide D (C24) [mitochondrion] => 1D-myo-inositol 3-phosphate [mitochondrion] + ceramide-4 (C24) [mitochondrion] + 2 H+ [mitochondrion] | several | 3.1.4.- | ISC1 [YER019W] | 17880915, 18296751
IPS phospholipase C | 0.0374583 prot_P40015 [cytoplasm] + H2O [mitochondrion] + inositol-P-ceramide D (C26) [mitochondrion] => 1D-myo-inositol 3-phosphate [mitochondrion] + ceramide-4 (C26) [mitochondrion] + 2 H+ [mitochondrion] | several | 3.1.4.- | ISC1 [YER019W] | 17880915, 18296751
IPS phospholipase C | 0.0374583 prot_P40015 [cytoplasm] + H2O [mitochondrion] + mannosylinositol phosphorylceramide A (C24) [mitochondrion] => ceramide-1 (C24) [mitochondrion] + mannose-1D-myo-inositol 1-phosphate [mitochondrion] | several | 3.1.4.- | ISC1 [YER019W] | 17880915, 18296751
IPS phospholipase C | 0.0374583 prot_P40015 [cytoplasm] + H2O [mitochondrion] + mannosylinositol phosphorylceramide A (C26) [mitochondrion] => ceramide-1 (C26) [mitochondrion] + mannose-1D-myo-inositol 1-phosphate [mitochondrion] | several | 3.1.4.- | ISC1 [YER019W] | 17880915, 18296751
IPS phospholipase C | 0.0374583 prot_P40015 [cytoplasm] + H2O [mitochondrion] + mannosylinositol phosphorylceramide B' (C24) [mitochondrion] => ceramide-2' (C24) [mitochondrion] + mannose-1D-myo-inositol 1-phosphate [mitochondrion] | several | 3.1.4.- | ISC1 [YER019W] | 17880915, 18296751
IPS phospholipase C | 0.0374583 prot_P40015 [cytoplasm] + H2O [mitochondrion] + mannosylinositol phosphorylceramide B' (C26) [mitochondrion] => ceramide-2' (C26) [mitochondrion] + mannose-1D-myo-inositol 1-phosphate [mitochondrion] | several | 3.1.4.- | ISC1 [YER019W] | 17880915, 18296751
IPS phospholipase C | 0.0374583 prot_P40015 [cytoplasm] + H2O [mitochondrion] + mannosylinositol phosphorylceramide B (C24) [mitochondrion] => ceramide-2 (C24) [mitochondrion] + mannose-1D-myo-inositol 1-phosphate [mitochondrion] | several | 3.1.4.- | ISC1 [YER019W] | 17880915, 18296751
IPS phospholipase C | 0.0374583 prot_P40015 [cytoplasm] + H2O [mitochondrion] + mannosylinositol phosphorylceramide B (C26) [mitochondrion] => ceramide-2 (C26) [mitochondrion] + mannose-1D-myo-inositol 1-phosphate [mitochondrion] | several | 3.1.4.- | ISC1 [YER019W] | 17880915, 18296751
IPS phospholipase C | 0.0374583 prot_P40015 [cytoplasm] + H2O [mitochondrion] + mannosylinositol phosphorylceramide C (C24) [mitochondrion] => ceramide-3 (C24) [mitochondrion] + mannose-1D-myo-inositol 1-phosphate [mitochondrion] | several | 3.1.4.- | ISC1 [YER019W] | 17880915, 18296751
IPS phospholipase C | 0.0374583 prot_P40015 [cytoplasm] + H2O [mitochondrion] + mannosylinositol phosphorylceramide C (C26) [mitochondrion] => ceramide-3 (C26) [mitochondrion] + mannose-1D-myo-inositol 1-phosphate [mitochondrion] | several | 3.1.4.- | ISC1 [YER019W] | 17880915, 18296751
IPS phospholipase C | 0.0374583 prot_P40015 [cytoplasm] + H2O [mitochondrion] + mannosylinositol phosphorylceramide D (C24) [mitochondrion] => ceramide-4 (C24) [mitochondrion] + mannose-1D-myo-inositol 1-phosphate [mitochondrion] | several | 3.1.4.- | ISC1 [YER019W] | 17880915, 18296751
IPS phospholipase C | 0.0374583 prot_P40015 [cytoplasm] + H2O [mitochondrion] + mannosylinositol phosphorylceramide D (C26) [mitochondrion] => ceramide-4 (C26) [mitochondrion] + mannose-1D-myo-inositol 1-phosphate [mitochondrion] | several | 3.1.4.- | ISC1 [YER019W] | 17880915, 18296751
IPS phospholipase C | 0.0374583 prot_P40015 [cytoplasm] + H2O [mitochondrion] + inositol phosphomannosylinositol phosphoceramide A (C24) [mitochondrion] => ceramide-1 (C24) [mitochondrion] + mannose-(1D-myo-inositol 1-phosphate)2 [mitochondrion] | several | 3.1.4.- | ISC1 [YER019W] | 17880915, 18296751
IPS phospholipase C | 0.0374583 prot_P40015 [cytoplasm] + H2O [mitochondrion] + inositol phosphomannosylinositol phosphoceramide A (C26) [mitochondrion] => ceramide-1 (C26) [mitochondrion] + mannose-(1D-myo-inositol 1-phosphate)2 [mitochondrion] | several | 3.1.4.- | ISC1 [YER019W] | 17880915, 18296751
IPS phospholipase C | 0.0374583 prot_P40015 [cytoplasm] + H2O [mitochondrion] + inositol phosphomannosylinositol phosphoceramide B' (C24) [mitochondrion] => ceramide-2' (C24) [mitochondrion] + mannose-(1D-myo-inositol 1-phosphate)2 [mitochondrion] | several | 3.1.4.- | ISC1 [YER019W] | 17880915, 18296751
IPS phospholipase C | 0.0374583 prot_P40015 [cytoplasm] + H2O [mitochondrion] + inositol phosphomannosylinositol phosphoceramide B' (C26) [mitochondrion] => ceramide-2' (C26) [mitochondrion] + mannose-(1D-myo-inositol 1-phosphate)2 [mitochondrion] | several | 3.1.4.- | ISC1 [YER019W] | 17880915, 18296751
IPS phospholipase C | 0.0374583 prot_P40015 [cytoplasm] + H2O [mitochondrion] + inositol phosphomannosylinositol phosphoceramide B (C24) [mitochondrion] => ceramide-2 (C24) [mitochondrion] + mannose-(1D-myo-inositol 1-phosphate)2 [mitochondrion] | several | 3.1.4.- | ISC1 [YER019W] | 17880915, 18296751
IPS phospholipase C | 0.0374583 prot_P40015 [cytoplasm] + H2O [mitochondrion] + inositol phosphomannosylinositol phosphoceramide B (C26) [mitochondrion] => ceramide-2 (C26) [mitochondrion] + mannose-(1D-myo-inositol 1-phosphate)2 [mitochondrion] | several | 3.1.4.- | ISC1 [YER019W] | 17880915, 18296751
IPS phospholipase C | 0.0374583 prot_P40015 [cytoplasm] + H2O [mitochondrion] + inositol phosphomannosylinositol phosphoceramide C (C24) [mitochondrion] => ceramide-3 (C24) [mitochondrion] + mannose-(1D-myo-inositol 1-phosphate)2 [mitochondrion] | several | 3.1.4.- | ISC1 [YER019W] | 17880915, 18296751
IPS phospholipase C | 0.0374583 prot_P40015 [cytoplasm] + H2O [mitochondrion] + inositol phosphomannosylinositol phosphoceramide C (C26) [mitochondrion] => ceramide-3 (C26) [mitochondrion] + mannose-(1D-myo-inositol 1-phosphate)2 [mitochondrion] | several | 3.1.4.- | ISC1 [YER019W] | 17880915, 18296751
IPS phospholipase C | 0.0374583 prot_P40015 [cytoplasm] + H2O [mitochondrion] + inositol phosphomannosylinositol phosphoceramide D (C24) [mitochondrion] => ceramide-4 (C24) [mitochondrion] + mannose-(1D-myo-inositol 1-phosphate)2 [mitochondrion] | several | 3.1.4.- | ISC1 [YER019W] | 17880915, 18296751
IPS phospholipase C | 0.0374583 prot_P40015 [cytoplasm] + H2O [mitochondrion] + inositol phosphomannosylinositol phosphoceramide D (C26) [mitochondrion] => ceramide-4 (C26) [mitochondrion] + mannose-(1D-myo-inositol 1-phosphate)2 [mitochondrion] | several | 3.1.4.- | ISC1 [YER019W] | 17880915, 18296751
IPS phospholipase C | 0.0374583 prot_P40015 [cytoplasm] + H2O [endoplasmic reticulum] + inositol-P-ceramide A (C24) [endoplasmic reticulum] => 1D-myo-inositol 1-phosphate [endoplasmic reticulum] + ceramide-1 (C24) [endoplasmic reticulum] + 2 H+ [endoplasmic reticulum] | several | 3.1.4.- | ISC1 [YER019W] | 11006294, 18296751
IPS phospholipase C | 0.0374583 prot_P40015 [cytoplasm] + H2O [endoplasmic reticulum] + inositol-P-ceramide A (C26) [endoplasmic reticulum] => 1D-myo-inositol 1-phosphate [endoplasmic reticulum] + ceramide-1 (C26) [endoplasmic reticulum] + 2 H+ [endoplasmic reticulum] | several | 3.1.4.- | ISC1 [YER019W] | 11006294, 18296751
IPS phospholipase C | 0.0374583 prot_P40015 [cytoplasm] + H2O [endoplasmic reticulum] + inositol-P-ceramide B' (C24) [endoplasmic reticulum] => 1D-myo-inositol 1-phosphate [endoplasmic reticulum] + ceramide-2' (C24) [endoplasmic reticulum] + 2 H+ [endoplasmic reticulum] | several | 3.1.4.- | ISC1 [YER019W] | 11006294, 18296751
IPS phospholipase C | 0.0374583 prot_P40015 [cytoplasm] + H2O [endoplasmic reticulum] + inositol-P-ceramide B' (C26) [endoplasmic reticulum] => 1D-myo-inositol 1-phosphate [endoplasmic reticulum] + ceramide-2' (C26) [endoplasmic reticulum] + 2 H+ [endoplasmic reticulum] | several | 3.1.4.- | ISC1 [YER019W] | 11006294, 18296751
IPS phospholipase C | 0.0374583 prot_P40015 [cytoplasm] + H2O [endoplasmic reticulum] + inositol-P-ceramide B (C24) [endoplasmic reticulum] => 1D-myo-inositol 1-phosphate [endoplasmic reticulum] + ceramide-2 (C24) [endoplasmic reticulum] + 2 H+ [endoplasmic reticulum] | several | 3.1.4.- | ISC1 [YER019W] | 11006294, 18296751
IPS phospholipase C | 0.0374583 prot_P40015 [cytoplasm] + H2O [endoplasmic reticulum] + inositol-P-ceramide B (C26) [endoplasmic reticulum] => 1D-myo-inositol 1-phosphate [endoplasmic reticulum] + ceramide-2 (C26) [endoplasmic reticulum] + 2 H+ [endoplasmic reticulum] | several | 3.1.4.- | ISC1 [YER019W] | 11006294, 18296751
IPS phospholipase C | 0.0374583 prot_P40015 [cytoplasm] + H2O [endoplasmic reticulum] + inositol-P-ceramide C (C24) [endoplasmic reticulum] => 1D-myo-inositol 1-phosphate [endoplasmic reticulum] + ceramide-3 (C24) [endoplasmic reticulum] + 2 H+ [endoplasmic reticulum] | several | 3.1.4.- | ISC1 [YER019W] | 11006294, 18296751
IPS phospholipase C | 0.0374583 prot_P40015 [cytoplasm] + H2O [endoplasmic reticulum] + inositol-P-ceramide C (C26) [endoplasmic reticulum] => 1D-myo-inositol 1-phosphate [endoplasmic reticulum] + ceramide-3 (C26) [endoplasmic reticulum] + 2 H+ [endoplasmic reticulum] | several | 3.1.4.- | ISC1 [YER019W] | 11006294, 18296751
IPS phospholipase C | 0.0374583 prot_P40015 [cytoplasm] + H2O [endoplasmic reticulum] + inositol-P-ceramide D (C24) [endoplasmic reticulum] => 1D-myo-inositol 1-phosphate [endoplasmic reticulum] + ceramide-4 (C24) [endoplasmic reticulum] + 2 H+ [endoplasmic reticulum] | several | 3.1.4.- | ISC1 [YER019W] | 11006294, 18296751
IPS phospholipase C | 0.0374583 prot_P40015 [cytoplasm] + H2O [endoplasmic reticulum] + inositol-P-ceramide D (C26) [endoplasmic reticulum] => 1D-myo-inositol 1-phosphate [endoplasmic reticulum] + ceramide-4 (C26) [endoplasmic reticulum] + 2 H+ [endoplasmic reticulum] | several | 3.1.4.- | ISC1 [YER019W] | 11006294, 18296751
serine palmitotransferase | 11.2206 prot_P25045 [cytoplasm] + 12.8292 prot_P32368 [cytoplasm] + 11.3837 prot_P40970 [cytoplasm] + 4.55357 prot_P53224 [cytoplasm] + 4.48323 prot_Q06144 [cytoplasm] + 1.72781 prot_Q3E790 [cytoplasm] + H+ [endoplasmic reticulum] + L-serine [endoplasmic reticulum] + palmitoyl-CoA [endoplasmic reticulum] => 3-ketosphinganine [endoplasmic reticulum] + carbon dioxide [endoplasmic reticulum] + coenzyme A [endoplasmic reticulum] | several | 2.3.1.50 | LCB1 [YMR296C] and SAC1 [YKL212W] and LCB2 [YDR062W] and ORM1 [YGR038W] and ORM2 [YLR350W] and TSC3 [YBR058C-A] | 10713067, 18296751, 2066332, 8058731
3-dehydrosphinganine reductase | 9.33879 prot_P38342 [cytoplasm] + 3-ketosphinganine [endoplasmic reticulum] + H+ [endoplasmic reticulum] + NADPH [endoplasmic reticulum] => NADP(+) [endoplasmic reticulum] + sphinganine [endoplasmic reticulum] | several | 1.1.1.102 | TSC10 [YBR265W] | 18296751, 9804843
2-Propyn-1-al:NAD+ oxidoreductase | 0.0694201 prot_Q04458 + H2O + NAD + 2-Propynal => 2 H+ + NADH + Propynoate | cytoplasm | 1.2.1.3 | HFD1 [YMR110C] | -
2-Propyn-1-al:NAD+ oxidoreductase (reversible) | 0.0694201 prot_Q04458 + 2 H+ + NADH + Propynoate => H2O + NAD + 2-Propynal | cytoplasm | 1.2.1.3 | HFD1 [YMR110C] | -
3alpha,7alpha-Dihydroxy-5beta-cholestan-26-al:NAD+ oxidoreductase | 0.0694201 prot_Q04458 + H2O + NAD + 3alpha,7alpha-Dihydroxy-5beta-cholestan-26-al => 2 H+ + NADH + 3alpha,7alpha-Dihydroxy-5beta-cholestanate | cytoplasm | 1.2.1.3 | HFD1 [YMR110C] | -
3alpha,7alpha-Dihydroxy-5beta-cholestan-26-al:NAD+ oxidoreductase (reversible) | 0.0694201 prot_Q04458 + 2 H+ + NADH + 3alpha,7alpha-Dihydroxy-5beta-cholestanate => H2O + NAD + 3alpha,7alpha-Dihydroxy-5beta-cholestan-26-al | cytoplasm | 1.2.1.3 | HFD1 [YMR110C] | -

Genes: TSC10, SUR2, SCS7, LAC1, LAG1, LIP1, YDC1, ISC1, YPC1, DPL1, LCB1, SAC1, LCB2, ORM1, ORM2, TSC3, LCB3, YSR3, LCB5, LCB4, HFD1